Streptomycin biosynthesis in Shewanella sp. S7
Subsystem of Shewanella_sp_S7_bc7_testmultiplegenomes (TheMEMOLab/SalmonMicrobialGenomeAtlas_SMGA), a genome-scale metabolic model of Shewanella sp. S7. It holds 5 reactions and 6 genes.
The model file names no subsystems; reactions are grouped by the subsystem or pathway that their identifiers have in BiGG, VMH, KEGG or MetaCyc, so a group may be only a fragment of its pathway.

- H2O + 1D-myo-Inositol 3-phosphate -> Phosphate + Myo-Inositol in the cytosol. 1D myo Inositol 3 phosphate phosphohydrolase (EC 3.1.3.25), encoded by Shewanella_sp._S7_bc7__testmultiplegenomes.RAST.CDS.473.
- D-Glucose 1-phosphate + DTTP -> Diphosphate + DTDPglucose in the cytosol. dTTP alpha D glucose 1 phosphate thymidylyltransferase (EC 2.7.7.24), encoded by Shewanella_sp._S7_bc7__testmultiplegenomes.RAST.CDS.1016.
- DTDPglucose -> H2O + DTDP-4-dehydro-6-deoxy-D-glucose in the cytosol. dTDPglucose 4 6 hydro lyase (EC 4.2.1.46), encoded by Shewanella_sp._S7_bc7__testmultiplegenomes.RAST.CDS.1021.
- DTDP-4-dehydro-6-deoxy-D-glucose <-> DTDP-4-dehydro-6-deoxy-L-mannose in the cytosol. dTDP 4 dehydro 6 deoxy D glucose 3 5 epimerase (EC 5.1.3.13), encoded by Shewanella_sp._S7_bc7__testmultiplegenomes.RAST.CDS.1015.
- NADP+ + DTDP-L-rhamnose <-> H+ + NADPH + DTDP-4-dehydro-6-deoxy-L-mannose in the cytosol. dTDP 6 deoxy L mannose NADP plus 4 oxidoreductase (EC 1.1.1.133), encoded by Shewanella_sp._S7_bc7__testmultiplegenomes.RAST.CDS.3059 or Shewanella_sp._S7_bc7__testmultiplegenomes.RAST.CDS.4123.